One subsystem of 59842.0 (lanl/friendlyNets), a genome-scale metabolic model of Paenibacillus chondroitinus: 15 reactions and 14 genes.
The model file names no subsystems; reactions are grouped by the subsystem or pathway that their identifiers have in BiGG, VMH, KEGG or MetaCyc, so a group may be only a fragment of its pathway.

1. Nicotinamide ribonucleotide phosphohydrolase, EC 3.1.3.5
   Nicotinamide ribonucleotide + H2O => N-Ribosylnicotinamide + Phosphate  (cytosol)
   Genes: WP_127458710.1

2. N-Ribosylnicotinamide:orthophosphate ribosyltransferase, EC 2.4.2.1
   Phosphate + N-Ribosylnicotinamide <=> H+ + Nicotinamide + Ribose 1-phosphate  (cytosol)
   Genes: WP_127458233.1 or WP_127458234.1 or WP_127458233.1 or WP_127458234.1

3. Nicotinamide amidohydrolase, EC 3.5.1.19, 3.5.1.4
   Nicotinamide + H2O => Niacin + NH3  (cytosol)
   Genes: WP_127456708.1

4. nicotinic acid mononucleotide pyrophosphorylase, EC 2.4.2.11, 6.3.4.21
   H2O + ATP + PRPP + Niacin => ADP + Phosphate + PPi + H+ + Nicotinate ribonucleotide  (cytosol)
   Genes: WP_127456769.1

5. Nicotinate D-ribonucleotide phosphohydrolase, EC 3.1.3.5
   Nicotinate ribonucleotide + H2O => Nicotinate D-ribonucleoside + Phosphate  (cytosol)
   Genes: WP_127458710.1 or WP_127457422.1

6. Nicotinate D-ribonucleoside:orthophosphate ribosyltransferase, EC 2.4.2.1
   Phosphate + Nicotinate D-ribonucleoside <=> H+ + Niacin + Ribose 1-phosphate  (cytosol)
   Genes: WP_127458233.1 or WP_127458234.1

7. Nicotinate D-ribonucleotide:diphosphate phosphoribosyltransferase, EC 2.4.2.11
   PPi + Nicotinate ribonucleotide <=> PRPP + Niacin  (cytosol)
   Genes: WP_127456769.1

8. Nicotinate-nucleotide:pyrophosphate phosphoribosyltransferase (carboxylating), EC 2.4.2.19
   H+ + PRPP + Quinolinate => CO2 + PPi + Nicotinate ribonucleotide  (cytosol)
   Genes: WP_127457157.1

9. Nicotinamide-D-ribonucleotide amidohydrolase, EC 3.5.1.42
   H2O + Nicotinamide ribonucleotide <=> NH3 + Nicotinate ribonucleotide  (cytosol)
   Genes: WP_127450950.1

10. ATP:nicotinamide-nucleotide adenylyltransferase, EC 2.7.7.1, 2.7.7.18
   ATP + Nicotinate ribonucleotide <=> Deamido-NAD + PPi  (cytosol)
   Genes: WP_127449920.1

11. deamido-NAD+:ammonia ligase (AMP-forming), EC 6.3.1.5, 6.3.5.1
   ATP + NH3 + Deamido-NAD => NAD + PPi + AMP + 2 H+  (cytosol)
   Genes: WP_246069236.1 or WP_127455021.1

12. ATP:nicotinamide-nucleotide adenylyltransferase, EC 2.7.7.1, 2.7.7.18
   ATP + Nicotinamide ribonucleotide => NAD + PPi  (cytosol)
   Genes: WP_127449920.1

13. ATP:NAD+ 2'-phosphotransferase, EC 2.7.1.23
   ATP + NAD => NADP + ADP + H+  (cytosol)
   Genes: WP_127453034.1

14. L-aspartate:oxygen oxidoreductase, EC 1.4.3.16
   O2 + L-Aspartate => H2O2 + H+ + Iminoaspartate  (cytosol)
   Genes: WP_127457156.1

15. glycerone phosphate:iminosuccinate alkyltransferase (cyclizing), EC 2.5.1.72
   Iminoaspartate + Glycerone-phosphate => Quinolinate + 2 H2O + Phosphate  (cytosol)
   Genes: WP_127457155.1

Subsystem: Nicotinate and nicotinamide metabolism